Starch and sucrose metabolism in Acinetobacter baumannii strain 470.3349
Subsystem of iCN718 strain model 470.3349, a genome-scale metabolic model of Acinetobacter baumannii strain 470.3349. It holds 3 reactions and 2 genes.

1. Trehalose-6-phosphate hydrolase, EC 3.2.1.122, 3.2.1.93
   H2O + Alpha,alpha'-Trehalose 6-phosphate -> D-Glucose 6-phosphate + D-Glucose  (cytosol)

2. Alpha,alpha-trehalose-phosphate synthase (UDP-forming), EC 2.4.1.15
   D-Glucose 6-phosphate + UDPglucose <-> H+ + Alpha,alpha'-Trehalose 6-phosphate + UDP C9H11N2O12P2  (cytosol)
   Genes: ABAYE3007

3. Trehalose-phosphatase, EC 3.1.3.12
   H2O + Alpha,alpha'-Trehalose 6-phosphate -> Phosphate + Trehalose  (cytosol)
   Genes: ABAYE3006